Citrate cycle (TCA cycle) in Saccharomyces cerevisiae
Subsystem of Saccharomyces cerevisiae_ActSeekN--2459.900716071449-2881.031673918169 (SandraCastilloPriego/CarveFungi), a genome-scale metabolic model of Saccharomyces cerevisiae. It holds 10 reactions and 15 genes.
The model file names no subsystems; reactions are grouped by the subsystem or pathway that their identifiers have in BiGG, VMH, KEGG or MetaCyc, so a group may be only a fragment of its pathway.

- (S)-malate + NAD(1-) -> H+ + NADH(2-) + oxaloacetate(2-) in the cytosol. (S)-malate:NAD+ oxidoreductase (1.1.1.37|1.1.1.299)_1, encoded by NP_014515.2 or NP_010205.1. KEGG R00342.
- (S)-malate + NAD(1-) <-> H+ + NADH(2-) + oxaloacetate(2-) in the mitochondrion. (S)-malate:NAD+ oxidoreductase (1.1.1.37|1.1.1.299)_1, encoded by NP_012838.1. KEGG R00342.
- acetyl-CoA(4-) + H2O + oxaloacetate(2-) -> citrate(3-) + coenzyme A(4-) + H+ in the mitochondrion. acetyl-CoA:oxaloacetate C-acetyltransferase (thioester-hydrolysing) (2.3.3.1|2.3.3.3|2.3.3.16)_1, encoded by NP_014398.1 or NP_015325.1. KEGG R00351.
- citrate(3-) <-> cis-aconitate(3-) + H2O in the mitochondrion. citrate hydro-lyase (cis-aconitate-forming) (4.2.1.3)_1, encoded by NP_013407.1 or NP_012335.1. KEGG R01325.
- cis-aconitate(3-) + H2O <-> isocitric acid in the mitochondrion. isocitrate hydro-lyase (cis-aconitate-forming) (4.2.1.3)_1, encoded by NP_013407.1 or NP_012335.1. KEGG R01900.
- isocitric acid + NAD(1-) -> 2-oxoglutarate + CO2 + NADH(2-) in the mitochondrion. isocitrate:NAD+ oxidoreductase (decarboxylating) (1.1.1.41|1.1.1.286)_1, encoded by NP_014779.1 or NP_014361.1. KEGG R00709.
- ADP(3-) + phosphate + succinyl-CoA <-> ATP(4-) + coenzyme A(4-) + succinate(2-) in the mitochondrion. Succinate:CoA ligase (ADP-forming) (6.2.1.5)_1, encoded by NP_014785.3 or NP_011760.3. KEGG R00405.
- ATP(4-) + hydrogencarbonate + pyruvate -> ADP(3-) + H+ + oxaloacetate(2-) + phosphate in the mitochondrion. Pyruvate:carbon-dioxide ligase (ADP-forming) (6.4.1.1)_1, no gene assigned. KEGG R00344.
- ubiquinone-6 + succinate(2-) -> fumarate(2-) + ubiquinol-6 in the mitochondrion. Complex II (1.3.5.1)_1 (EC 1.3.5.4), encoded by NP_013059.1 or NP_012490.1 or NP_012774.1. KEGG R02164.
- fumarate(2-) + H2O -> (S)-malate in the mitochondrion. (S)-malate hydro-lyase (fumarate-forming) (4.2.1.2)_1, encoded by NP_015061.1. KEGG R01082.